One subsystem of AGORA 1.03 Lactococcus lactis subsp. lactis Il1403, a genome-scale metabolic model of Lactococcus lactis subsp. lactis Il1403: 5 reactions and 5 genes.

1. 1-deoxy-D-xylulose 5-phosphate synthase, EC 2.2.1.7
   Glyceraldehyde 3-phosphate + H+ + pyruvate => CO2 + 1-deoxy-D-xylulose 5-phosphate  (cytosol)
   Genes: 272623.1.peg.1522 or 272623.1.peg.1715

2. geranylgeranyltranstransferase, EC 2.5.1.81
   2-trans,6-trans,10-trans-geranylgeranyl diphosphate(3-) + Isopentenyl diphosphate => all-trans-Pentaprenyl diphosphate + Diphosphate  (cytosol)
   Genes: (g.613.peg.1969 or g.613.peg.208) or g.613.peg.319

3. trans-pentaprenyltranstransferase, EC 2.5.1.-
   Isopentenyl diphosphate + all-trans-Pentaprenyl diphosphate => all-trans-Hexaprenyl diphosphate + Diphosphate  (cytosol)
   Genes: (g.613.peg.208 or g.613.peg.1969) or g.613.peg.319

4. trans-hexaprenyltranstransferase, EC 2.5.1.-
   all-trans-Hexaprenyl diphosphate + Isopentenyl diphosphate => all-trans-Heptaprenyl diphosphate + Diphosphate  (cytosol)
   Genes: (g.613.peg.1969 or g.613.peg.208) and g.613.peg.319

5. all-trans-Heptaprenyltransferase
   all-trans-Heptaprenyl diphosphate + Isopentenyl diphosphate => all-trans-Octaprenyl diphosphate + Diphosphate  (cytosol)
   Genes: unknown gene

Genes: 272623.1.peg.1522, 272623.1.peg.1715, g.613.peg.1969, g.613.peg.208, g.613.peg.319

Subsystem: Terpenoid backbone biosynthesis